A KEGG organism pathway
Organism: Actomonas aquatica (Prokaryotes > Bacteria > Verrucomicrobiota > Actomonas)
Projected from a reference pathway through KEGG orthologs, so not all of it need apply to this organism.
Only part of this genome's gene assignments is listed here.

## Reaction sequence 1
Step 1: Sulfate => Adenylyl sulfate. ATP + Sulfate <=> Diphosphate + Adenylyl sulfate (R00529, EC 2.7.7.4). Catalysed by sulfate adenylyltransferase subunit 1: cysN (K1X11_004225); sulfate adenylyltransferase subunit 2: cysD (K1X11_004215).
Step 2: Adenylyl sulfate => 3'-Phosphoadenylyl sulfate. ATP + Adenylyl sulfate <=> ADP + 3'-Phosphoadenylyl sulfate (R00509, EC 2.7.1.25). Catalysed by adenylylsulfate kinase: cysC (K1X11_004235).
Step 3: 3'-Phosphoadenylyl sulfate => Sulfite. Thioredoxin + 3'-Phosphoadenylyl sulfate <=> Thioredoxin disulfide + Sulfite + Adenosine 3',5'-bisphosphate (R02021, EC 1.8.4.8). Catalysed by phosphoadenosine phosphosulfate reductase: K1X11_007500.
Step 4: Sulfite => Hydrogen sulfide. Hydrogen sulfide + 3 NADP+ + 3 H2O <=> Sulfite + 3 NADPH + 3 H+ (R00858, EC 1.8.1.2). Catalysed by sulfite reductase (NADPH) flavoprotein alpha-component: K1X11_006055, K1X11_006380; sulfite reductase (NADPH) hemoprotein beta-component: K1X11_001775.

## Further reactions
Hydrogen sulfide => L-Cysteine. O-Acetyl-L-serine + Hydrogen sulfide <=> L-Cysteine + Acetate (R00897, EC 2.5.1.47). Catalysed by cysteine synthase: K1X11_015685, K1X11_015695, cysK (K1X11_017095), cysK (K1X11_022365).

The pathway described above: Sulfur cycle - Actomonas aquatica
KEGG pathway aaqw01320
Class: Pathway map

## Modules complete in this genome
Cysteine biosynthesis, serine => cysteine (M00021)
Assimilatory sulfate reduction, sulfate => H2S (M00176)
